Mada85 (Talon-Jost/SynCom): L-tyrosine biosynthesis I
Organism: an organism or community that the file does not name
3 reactions and 2 genes.

reaction | equation | compartment | EC | gene rule | PMID
rxn00483_c0: L-Tryptophan:2-oxoglutarate aminotransferase | 2-Oxoglutarate + L-Tryptophan <-> L-Glutamate + Indolepyruvate | cytosol | 2.6.1.1, 2.6.1.57, 2.6.1.27 | gnl_DSMZ_unitig_0_quiver_consensus_539449_538238 | -
rxn01947_c0: 5-Hydroxy-L-tryptophan:2-oxoglutarate aminotransferase | 2-Oxoglutarate + 5-Hydroxy-L-tryptophan <-> L-Glutamate + 5-Hydroxyindolepyruvate | cytosol | 2.6.1.1, 2.6.1.57, 2.6.1.27 | gnl_DSMZ_unitig_0_quiver_consensus_539449_538238 | -
rxn01256_c0: Chorismate pyruvatemutase | Chorismate -> Prephenate | cytosol | 5.4.99.5 | gnl_DSMZ_unitig_0_quiver_consensus_67987_67070 | -